Path2Models BMID000000140746: Isoquinoline alkaloid biosynthesis
Organism: Citrobacter rodentium (strain ICC168)
2 reactions and 3 genes.
The model assigns no subsystems; reactions are grouped by the KEGG pathway of their KEGG reaction, so a group may be only a fragment of its pathway. Arrows are two-way because the pipeline did not curate directions.

1. L-tyrosine:2-oxoglutarate aminotransferase, EC 2.6.1.1, 2.6.1.5, 2.6.1.57, 2.6.1.9
   2-oxoglutarate + L-tyrosine zwitterion ⇌ 3-(4-hydroxyphenyl)pyruvate + L-glutamate  (intracellular)
   Genes: ROD_09971 or ROD_21591 or ROD_36371

2. L-Tyrosine:oxygen oxidoreductase (deaminating), EC 1.4.3.2
   H(+) + H2O + dioxygen + L-tyrosine zwitterion ⇌ H(+) + NH4(+) + 3-(4-hydroxyphenyl)pyruvate + hydrogen peroxide  (intracellular)
   Genes: ROD_09971 or ROD_21591 or ROD_36371